ROS detoxification in Escherichia coli KTE117
Subsystem of AGORA2 Escherichia coli KTE117, a genome-scale metabolic model of Escherichia coli KTE117, version 2.01. It holds 3 reactions and 10 genes.

reaction | equation | compartment | EC | gene rule | PMID
Superoxide Dismutase | 2 H+ + 2 superoxide => Hydrogen peroxide + O2 | cytosol | 1.15.1.1 | WIG_RS02655 or (WIG_RS13420 or WP_000007283.1) or WIG_RS13470 or WP_001297064.1 or WP_001296937.1 | -
hydrogen peroxide reductase (thioredoxin) | Hydrogen peroxide + Reduced thioredoxin => 2 H2O + Oxidized thioredoxin | cytosol | 1.11.1.7 | WP_001613878.1 or WIG_RS03285 | -
Hydrogen-Peroxide:Hydrogen-Peroxide Oxidoreductase Ec:1.11.1.6 | 2 Hydrogen peroxide => 2 H2O + O2 | cytosol | 1.11.1.6 | (WIG_RS02470 or WIG_RS13040) or (WIG_RS02470 or WIG_RS13040) | -